AGORA2 Bacillus cereus ATCC 10987: Vitamin B6 metabolism
Organism: Bacillus cereus ATCC 10987
10 reactions and 13 genes.

1. Erythrose 4-phosphate dehydrogenase (E4PD), EC 1.2.1.72
   D-Erythrose 4-phosphate + H2O + NAD+ <=> 4-Phospho-D-erythronate + 2 H+ + NADH  (cytosol)
   Genes: 222523.6.5024.peg
   MetaNetX MNXR1822

2. Erythronate 4-phosphate (4per) dehydrogenase (PERD), EC 1.1.1.290
   4-Phospho-D-erythronate + NAD+ <=> H+ + NADH + 2-Oxo-3-hydroxy-4-phosphobutanoate  (cytosol)
   Genes: 222523.6.3135_4.peg
   MetaNetX MNXR4160

3. O-Phospho-4-hydroxy-L-threonine:2-oxoglutarate aminotransferase (OHPBAT), EC 2.6.1.52
   L-glutamate + 2-Oxo-3-hydroxy-4-phosphobutanoate <=> 2-Oxoglutarate + O-Phospho-4-hydroxy-L-threonine  (cytosol)
   Genes: 222523.6.3136.peg
   MetaNetX MNXR32039

4. 4-Hydroxy-L-threonine synthase (4HTHRS), EC 4.2.3.1
   H2O + O-Phospho-4-hydroxy-L-threonine => 4-Hydroxy-L-threonine + phosphate  (cytosol)
   Genes: BCE_RS10140 or WP_000276440.1
   MetaNetX MNXR239

5. Pyridoxine biosynthesis glutamine amidotransferase (PLPS), EC 2.4.2.-
   Glyceraldehyde 3-phosphate + L-glutamine + D-ribulose 5-phosphate(2-) => L-glutamate + 3 H2O + H+ + phosphate + Pyridoxal 5-phosphate  (cytosol)
   Genes: BCE_RS00080 or BCE_RS00075
   MetaNetX MNXR79873

6. Pyridoxamine Kinase (PYDAMK), EC 2.7.1.35
   ATP + Pyridoxamine => ADP + H+ + Pyridoxamine 5-phosphate  (cytosol)
   Genes: WP_000612678.1 or BCE_RS22675 or WP_000345526.1 or BCE_RS10145
   Rhea 25107; KEGG R02493; MetaNetX MNXR103357

7. Pyridoxamine 5-Phosphate Oxidase (PYAM5POr), EC 1.4.3.5
   H2O + O2 + Pyridoxamine 5-phosphate => Hydrogen peroxide + Ammonium + Pyridoxal 5-phosphate  (cytosol)
   Genes: BCE_RS23020
   MetaNetX MNXR84084

8. Pyridoxal Kinase (PYDXK), EC 2.7.1.35
   ATP + Pyridoxal => ADP + H+ + Pyridoxal 5-phosphate  (cytosol)
   Genes: 222523.6.5308_12.peg
   Rhea 10227; KEGG R00174; MetaNetX MNXR103361

9. Pyridoxine Kinase (PYDXNK), EC 2.7.1.35
   ATP + Pyridoxine => ADP + H+ + Pyridoxine 5-phosphate  (cytosol)
   Genes: WP_000612678.1 or BCE_RS22675 or WP_000345526.1 or BCE_RS10145
   Rhea 25111; KEGG R01909; MetaNetX MNXR103362

10. pyridoxine 5-phosphate oxidase (anaerboic (PDX5PO2), EC 1.4.3.5
   NAD+ + Pyridoxine 5-phosphate => H+ + NADH + Pyridoxal 5-phosphate  (cytosol)